One subsystem of AGORA2 Bacteroides vulgatus ERR2221259, a genome-scale metabolic model of Bacteroides vulgatus ERR2221259, version 2.01: 3 reactions and 7 genes.

- NAD+ + Prephenate -> 3-(4-hydroxyphenyl)pyruvate + CO2 + NADH in the cytosol. prephenate dehydrogenase (EC 1.3.1.12), encoded by ERR2221259.contigs.RAST.CDS.2685. MetaNetX MNXR4402.
- 2-Oxoglutarate + L-tyrosine <-> 3-(4-hydroxyphenyl)pyruvate + L-glutamate in the cytosol. Tyrosine Transaminase (EC 2.6.1.1, 2.6.1.5, 2.6.1.57, 2.6.1.9), encoded by (ERR2221259.contigs.RAST.CDS.2687 or ERR2221259.contigs.RAST.CDS.823 or ERR2221259.contigs.RAST.CDS.4380 or ERR2221259.contigs.RAST.CDS.4419 or ERR2221259.contigs.RAST.CDS.764) or ERR2221259.contigs.RAST.CDS.2687 or (ERR2221259.contigs.RAST.CDS.1966 and unknown gene). KEGG R00734; MetaNetX MNXR105000.
- NADP+ + Prephenate -> 3-(4-hydroxyphenyl)pyruvate + CO2 + NADPH in the cytosol. PrephenateNADP+ oxidoreductase(decarboxylating) (EC 1.3.1.13), encoded by ERR2221259.contigs.RAST.CDS.2685. MetaNetX MNXR4403.

Subsystem: Tyrosine metabolism